Pf_fromGenome_PpBiomass_gapfilled_ATPM_v6 (auz107/DS_Lab): genome-scale metabolic model of an organism or community that the file does not name
File Pf_fromGenome_PpBiomass_gapfilled_ATPM_v6.xml in the GitHub repository auz107/DS_Lab.

The model has 1393 reactions, 1382 metabolites and 1157 genes. Metabolites by compartment: cytosol_0 1104, extracellular_0 278.
The model file names no subsystems; reactions are grouped by the subsystem or pathway that their identifiers have in BiGG, VMH, KEGG or MetaCyc, so a group may be only a fragment of its pathway.

Subsystems (reactions, genes):
- Reactions with no subsystem: 339, 223
- Transport: 165, 268
- Exchange and demand reactions: 141, 0
- Purine metabolism: 66, 53
- Porphyrin and chlorophyll metabolism: 46, 35
- Pyrimidine metabolism: 44, 44
- Arginine and proline metabolism: 34, 50
- Glycine, serine and threonine metabolism: 26, 52
- Fatty acid biosynthesis: 24, 42
- Valine, leucine and isoleucine degradation: 23, 27
- Phenylalanine, tyrosine and tryptophan biosynthesis: 20, 29
- Pentose phosphate pathway: 19, 25
- Glycolysis / Gluconeogenesis: 18, 34
- Fatty acid elongation: 18, 15
- Alanine, aspartate and glutamate metabolism: 17, 33
- Glyoxylate and dicarboxylate metabolism: 17, 24
- Histidine metabolism: 16, 22
- Cysteine and methionine metabolism: 15, 22
- Lipopolysaccharide biosynthesis: 13, 12
- Folate biosynthesis: 13, 12
- Nicotinate and nicotinamide metabolism: 13, 16
- Pantothenate and CoA biosynthesis: 12, 11
- Amino sugar and nucleotide sugar metabolism: 11, 12
- Citrate cycle (TCA cycle): 11, 14
- Vitamin B6 metabolism: 11, 9
- Terpenoid backbone biosynthesis: 11, 8
- Lysine degradation: 10, 18
- Valine, leucine and isoleucine biosynthesis: 10, 9
- Phenylalanine metabolism: 10, 15
- Pyruvate metabolism: 10, 11
- Lysine biosynthesis: 9, 10
- Riboflavin metabolism: 9, 8
- Propanoate metabolism: 8, 9
- Ubiquinone and other terpenoid-quinone biosynthesis: 8, 10
- Benzoate degradation: 7, 14
- Streptomycin biosynthesis: 7, 12
- Starch and sucrose metabolism: 7, 5
- Fructose and mannose metabolism: 7, 9
- Ascorbate and aldarate metabolism: 7, 8
- One carbon pool by folate: 7, 8
- Tyrosine metabolism: 7, 8
- Pentose and glucuronate interconversions: 6, 10
- Thiamine metabolism: 6, 5
- Glycerophospholipid metabolism: 6, 6
- Peptidoglycan biosynthesis: 6, 5
- Glutathione metabolism: 6, 12
- Fatty Acid Degradation: 5, 16
- Inositol phosphate metabolism: 5, 4
- Tryptophan metabolism: 5, 6
- Sulfur metabolism: 4, 7
- Nitrogen metabolism: 4, 5
- Biotin metabolism: 4, 4
- Naphthalene degradation: 3, 2
- Synthesis and degradation of ketone bodies: 3, 6
- D-Glutamine and D-glutamate metabolism: 3, 3
- beta-Alanine metabolism: 3, 6
- Glycerolipid metabolism: 3, 10
- Galactose metabolism: 3, 6
- Butanoate metabolism: 2, 17
- catechol degradation to beta-ketoadipate: 2, 2
- D-Alanine metabolism: 2, 3
- Taurine and hypotaurine metabolism: 2, 3
- Phosphonate and phosphinate metabolism: 2, 2
- Carbon fixation in photosynthetic organisms: 2, 5
- long-chain fatty acid activation: 2, 15
- Butirosin and neomycin biosynthesis: 2, 2
- aerobic respiration I (cytochrome c): 2, 5
- glycerol-3-phosphate to cytochrome bo oxidase electron transfer: 2, 1
- Lipid A-core biosynthesis (E. coli K-12): 2, 2
- Lipoic acid metabolism: 1, 1
- Polycyclic aromatic hydrocarbon degradation: 1, 2
- arsenic detoxification (mammals): 1, 1
- pentose phosphate pathway (oxidative branch) I: 1, 2
- superoxide radicals degradation: 1, 2
- Methane metabolism: 1, 1
- superpathway of chorismate metabolism: 1, 3
- TCA cycle VII (acetate-producers): 1, 2
- Aminobenzoate degradation: 1, 2
- Dioxin degradation: 1, 2
- glycerol degradation I: 1, 1
- Biosynthesis of siderophore group nonribosomal peptides: 1, 4
- L-valine degradation I: 1, 2
- superpathway of (Kdo)2-lipid A biosynthesis: 1, 1
- superpathway of phospholipid biosynthesis I (bacteria): 1, 3
- ATP biosynthesis: 1, 9
- superpathway of methylglyoxal degradation: 1, 1
- Cyanoamino acid metabolism: 1, 4
- pyruvate to cytochrome bo oxidase electron transfer: 1, 1
- superpathway of purine nucleotides de novo biosynthesis II: 1, 1
- L-lysine biosynthesis I: 1, 4
- superpathway of histidine, purine, and pyrimidine biosynthesis: 1, 1
- choline-O-sulfate degradation: 1, 1
- rubber biosynthesis: 1, 1
- Carbon fixation pathways in prokaryotes: 1, 4
- (aminomethyl)phosphonate degradation: 1, 2
- Styrene degradation: 1, 2
- aminopropanol phosphate biosynthesis II: 1, 0
- Tropane, piperidine and pyridine alkaloid biosynthesis: 1, 0
- cytosol: 1, 0

Biomass reaction Biomass: 0.0004 NADPH + 0.0005 cardiolipin tetradodecanoyl + 0.09 L-Histidine + 0.0005 cyclopropane phosphatidylglycerol dioctadec-11,12-cyclo-anoyl + 0.25 L-Glutamine + 0.0005 phosphatidylethanolamine dioctadec-11-enoyl + 0.0005 phosphatidylethanolamine dioctadecanoyl + 0.276 L-Isoleucine + 0.0005 Phosphatidylglycerol didodecanoyl + 0.0005 Siroheme + 0.0254 dCTP + 0.087 L-Cysteine + 0.0247 dATP + 0.00013 NADP + 0.131 L-Tyrosine + 0.136 UTP + 0.281 L-Arginine + 0.0005 cardiolipin tetrahexadec-9-enoyl + 0.0005 cardiolipin tetrahexadecanoyl + 0.0005 phosphatidylethanolamine didodecanoyl + 0.0005 cardiolipin tetraoctadecanoyl + 0.00215 NAD + 0.0005 Phosphatidylglycerol dioctadecanoyl + 0.25 L-Glutamate + 45.5608 H2O + 0.229 L-Aspartate + 0.0005 phosphatidylethanolamine dihexadecanoyl + 5e-05 NADH + 0.0005 Heme + 43 ATP + 0.0254 dGTP + 0.0005 Phosphatidylglycerol dihexadecanoyl + 1e-05 FAD + 0.241 L-Threonine + 0.05 5-Methyltetrahydrofolate + 0.21 L-Proline + 0.488 L-Alanine + 0.0247 TTP + 0.402 L-Valine + 0.0005 cardiolipin tetraoctadec-11-enoyl + 0.176 L-Phenylalanine + 0.229 L-Asparagine + 0.001 AMP + 0.028 Peptidoglycan subunit of P.putida KT2440 + 0.205 L-Serine + 0.203 GTP + 0.428 L-Leucine + 5e-05 Acetyl-CoA + 6e-06 CoA + 0.146 L-Methionine + 3e-06 Succinyl-CoA + 0.035 Putrescine + 0.003 UDP-glucose + 0.0005 phosphatidylethanolamine dihexadec-9enoyl + 0.054 L-Tryptophan + 0.0005 cyclopropane phosphatidylethanolamine dioctadec-11,12-cyclo-anoyl + 0.582 Glycine + 0.0005 cyclopropane phosphatidylethanolamine dihexadec-9,10-cyclo-anoyl + 0.126 CTP + 0.0005 cyclopropane phosphatidylglycerol dihexadec-9,10-cyclo-anoyl + 0.326 L-Lysine => 0.7302 PPi + 45.5603 H+ + Biomass + 45.5628 Phosphate + 43 ADP